One subsystem of AGORA2 Streptococcus pneumoniae 2072047, a genome-scale metabolic model of Streptococcus pneumoniae 2072047, version 2.01: 50 reactions and 22 genes.

1. Adenylate Kinase, EC 2.7.4.3
   AMP + ATP ⇌ 2 ADP  (cytosol)
   Genes: 914136.3.217_17.peg
   Rhea 12976; KEGG R00127; MetaNetX MNXR95450

2. adenylate kinase (Inorganic triphosphate), EC 2.7.4.3
   AMP + triphosphate(5-) ⇌ ADP + Diphosphate  (cytosol)
   Genes: AMCSP08_RS05630
   MetaNetX MNXR480

3. Adentylate Kinase (GTP), EC 2.7.4.10, 2.7.4.4
   AMP + GTP ⇌ ADP + GDP  (cytosol)
   Genes: 914136.3.217_17.peg
   MetaNetX MNXR95452

4. Adenylate Cyclase, EC 4.6.1.1
   ATP → 3,5-cyclic AMP(1-) + Diphosphate  (cytosol)
   Genes: AMCSP08_RS09355 or AMCSP08_RS09355
   Rhea 15392; KEGG R00089; MetaNetX MNXR95444

5. ADPribose Diphosphatase, EC 3.6.1.13
   ADPribose + H2O → AMP + 2 H+ + alpha-D-Ribose 5-phosphate  (cytosol)
   Genes: AMCSP08_RS08850
   MetaNetX MNXR95480

6. 3, 5-Bisphosphate Nucleotidase, EC 3.1.3.7, 3.1.3.97
   H2O + adenosine 3,5-bismonophosphate(4-) → AMP + phosphate  (cytosol)
   Rhea 10043; KEGG R00188; MetaNetX MNXR96321

7. ATPcytidine 5-Phosphotransferase, EC 2.7.1.213, 2.7.1.48
   ATP + Cytidine → ADP + CMP + H+  (cytosol)
   Genes: AMCSP08_RS09930
   Rhea 24677; KEGG R00513; MetaNetX MNXR97041

8. cytidine kinase (GTP), EC 2.7.1.213, 2.7.1.48
   Cytidine + GTP → CMP + GDP + H+  (cytosol)
   Genes: AMCSP08_RS09930
   Rhea 28165; KEGG R00517; MetaNetX MNXR97042

9. Cytidylate Kinase (CMP), EC 2.7.4.14, 2.7.4.25
   ATP + CMP ⇌ ADP + CDP  (cytosol)
   Rhea 11603; KEGG R00512; MetaNetX MNXR97047

10. adenylate kinase (CTP)
   AMP + CTP ⇌ ADP + CDP  (cytosol)
   Genes: 914136.3.217_17.peg

11. Nucleoside-Diphosphate Kinase (ATP:CDP), EC 2.7.4.6
   ATP + CDP ⇌ ADP + CTP  (cytosol)
   Genes: AMCSP08_RS13710
   Rhea 25240; KEGG R00570; MetaNetX MNXR101936

12. ribonucleoside-triphosphate reductase (CTP), EC 1.17.4.2
   CTP + Reduced thioredoxin → dCTP + H2O + Oxidized thioredoxin  (cytosol)
   Genes: AMCSP08_RS05495
   KEGG R02022; MetaNetX MNXR104076

13. adenylate kinase (dCTP)
   AMP + dCTP ⇌ ADP + dCDP  (cytosol)
   Genes: 914136.3.217_17.peg

14. Nucleoside-Diphosphate Kinase (ATP:dCDP), EC 2.7.4.6
   ATP + dCDP ⇌ ADP + dCTP  (cytosol)
   Genes: AMCSP08_RS13710
   Rhea 27681; KEGG R02326; MetaNetX MNXR101939

15. Ribonucleoside-Diphosphate Reductase (CDP), EC 1.17.4.1
   CDP + Reduced thioredoxin → dCDP + H2O + Oxidized thioredoxin  (cytosol)
   Genes: AMCSP08_RS09805 and AMCSP08_RS09800 and AMCSP08_RS05365
   KEGG R02024; MetaNetX MNXR104064

16. Deoxyguanylate Kinase (dGMP:ATP), EC 2.7.4.12, 2.7.4.13, 2.7.4.8
   ATP + dGMP ⇌ ADP + dGDP  (cytosol)
   Genes: AMCSP08_RS12190
   Rhea 12700; KEGG R02090; MetaNetX MNXR97320

17. adenylate kinase (dGTP)
   AMP + dGTP ⇌ ADP + dGDP  (cytosol)
   Genes: 914136.3.217_17.peg

18. Nucleoside-Diphosphate Kinase (ATP:dGDP), EC 2.7.4.6
   ATP + dGDP ⇌ ADP + dGTP  (cytosol)
   Genes: AMCSP08_RS13710
   Rhea 27693; KEGG R01857; MetaNetX MNXR96118

19. Deoxyuridine Kinase (ATP:Deoxyuridine), EC 2.7.1.145, 2.7.1.21
   ATP + Deoxyuridine → ADP + dUMP + H+  (cytosol)
   Genes: AMCSP08_RS08995
   Rhea 28209; KEGG R02099; MetaNetX MNXR97817

20. Thymidylate Synthase, EC 2.1.1.45
   dUMP + 5,10-Methylenetetrahydrofolate → 7,8-Dihydrofolate + dTMP  (cytosol)
   Genes: 914136.3.675_20.peg
   KEGG R02101; MetaNetX MNXR104889

21. DTMP Kinase, EC 2.7.4.12, 2.7.4.13, 2.7.4.9
   ATP + dTMP → ADP + dTDP  (cytosol)
   Genes: AMCSP08_RS08585
   Rhea 13520; KEGG R02094; MetaNetX MNXR97804

22. adenylate kinase (dTTP)
   AMP + dTTP ⇌ ADP + dTDP  (cytosol)
   Genes: 914136.3.217_17.peg

23. Nucleoside-Diphosphate Kinase (ATP:dTDP), EC 2.7.4.6
   ATP + dTDP ⇌ ADP + dTTP  (cytosol)
   Genes: AMCSP08_RS13710
   Rhea 27685; KEGG R02093; MetaNetX MNXR101937

24. Deoxyuridine Phosphorylase, EC 2.4.2.1, 2.4.2.2, 2.4.2.3, 2.4.2.4
   Deoxyuridine + phosphate ⇌ 2-Deoxy-D-ribose 1-phosphate + uracil  (cytosol)
   Genes: (AMCSP08_RS09595 or AMCSP08_RS09605) or AMCSP08_RS09565
   Rhea 22827; KEGG R02484; MetaNetX MNXR97818

25. Nucleoside-Diphosphate Kinase (ATP:GDP), EC 2.7.4.6
   ATP + GDP ⇌ ADP + GTP  (cytosol)
   Genes: AMCSP08_RS13710
   Rhea 27689; KEGG R00330; MetaNetX MNXR96119

26. Nucleoside-Diphosphate Kinase (ATP:UDP), EC 2.7.4.6
   ATP + UDP ⇌ ADP + UTP  (cytosol)
   Genes: 914136.3.2075_16.peg
   Rhea 25101; KEGG R00156; MetaNetX MNXR101935

27. UTPcytidine 5-phosphotransferase, EC 2.7.1.48
   Cytidine + UTP → CMP + H+ + UDP  (cytosol)
   Genes: AMCSP08_RS09930
   MetaNetX MNXR73672

28. ribonucleoside-triphosphate reductase (UTP), EC 1.17.4.2
   Reduced thioredoxin + UTP → dUTP + H2O + Oxidized thioredoxin  (cytosol)
   Genes: AMCSP08_RS05495
   KEGG R02023; MetaNetX MNXR104079

29. adenylate kinase (dUTP)
   AMP + dUTP ⇌ ADP + dUDP  (cytosol)
   Genes: 914136.3.217_17.peg

30. Nucleoside-Diphosphate Kinase (ATP:dUDP), EC 2.7.4.6
   ATP + dUDP ⇌ ADP + dUTP  (cytosol)
   Genes: AMCSP08_RS13710
   Rhea 28585; KEGG R02331; MetaNetX MNXR101938

31. Uridine triphosphate:AMP phosphotransferase, EC 2.7.4.10
   AMP + UTP ⇌ ADP + UDP  (cytosol)
   Genes: 914136.3.217_17.peg
   MetaNetX MNXR73615

32. Nucleoside-Diphosphate Kinase (ATP:IDP), EC 2.7.4.6
   ATP + IDP(3-) ⇌ ADP + ITP(3-)  (cytosol)
   Genes: AMCSP08_RS13710
   Rhea 30350; KEGG R00722; MetaNetX MNXR101941

33. Purine-Nucleoside Phosphorylase (Adenosine), EC 2.4.2.1
   Adenosine + phosphate ⇌ Adenine + alpha-D-Ribose 1-phosphate  (cytosol)
   Genes: AMCSP08_RS09595 or AMCSP08_RS09605
   Rhea 27645; KEGG R01561; MetaNetX MNXR103343

34. Purine-Nucleoside Phosphorylase (Xanthosine), EC 2.4.2.-, 2.4.2.1
   phosphate + xanthosine ⇌ alpha-D-Ribose 1-phosphate + Xanthine  (cytosol)
   Genes: AMCSP08_RS09595 or AMCSP08_RS09605
   Rhea 27641; KEGG R02297; MetaNetX MNXR103349

35. Ribonucleoside-Diphosphate Reductase (ADP), EC 1.17.4.1
   ADP + Reduced thioredoxin → dADP + H2O + Oxidized thioredoxin  (cytosol)
   Genes: AMCSP08_RS05365 and AMCSP08_RS09800 and AMCSP08_RS09805
   KEGG R02017; MetaNetX MNXR104060

36. adenylate kinase (dATP)
   AMP + dATP ⇌ ADP + dADP  (cytosol)
   Genes: 914136.3.217_17.peg

37. guanylate kinase (GMPdATP), EC 2.7.4.8
   dATP + GMP ⇌ dADP + GDP  (cytosol)
   Genes: AMCSP08_RS12190
   MetaNetX MNXR69139

38. Nucleoside-Diphosphate Kinase (ATP:dADP), EC 2.7.4.6
   ATP + dADP ⇌ ADP + dATP  (cytosol)
   Genes: AMCSP08_RS13710
   Rhea 27677; KEGG R01137; MetaNetX MNXR101940

39. ATP:AMP Phosphotransferase Ec:2.7.4.11
   ATP + dAMP(2-) ⇌ ADP + dADP  (cytosol)
   Genes: AMCSP08_RS05630
   MetaNetX MNXR68634

40. Ribonucleoside-Diphosphate Reductase (GDP), EC 1.17.4.1
   GDP + Reduced thioredoxin → dGDP + H2O + Oxidized thioredoxin  (cytosol)
   Genes: AMCSP08_RS05365 and AMCSP08_RS09800 and AMCSP08_RS09805
   KEGG R02019; MetaNetX MNXR104062

41. Ribonucleoside-Diphosphate Reductase (UDP), EC 1.17.4.1
   Reduced thioredoxin + UDP → dUDP + H2O + Oxidized thioredoxin  (cytosol)
   Genes: AMCSP08_RS05365 and AMCSP08_RS09805 and AMCSP08_RS09800
   KEGG R02018; MetaNetX MNXR104066

42. ribonucleoside-triphosphate reductase (ATP), EC 1.17.4.2
   ATP + Reduced thioredoxin → dATP + H2O + Oxidized thioredoxin  (cytosol)
   Genes: AMCSP08_RS05495
   KEGG R02014; MetaNetX MNXR104070

43. ribonucleoside-triphosphate reductase (GTP), EC 1.17.4.2
   GTP + Reduced thioredoxin → dGTP + H2O + Oxidized thioredoxin  (cytosol)
   Genes: AMCSP08_RS05495
   KEGG R02020; MetaNetX MNXR104073

44. Thymidine Kinase (ATP:Thymidine), EC 2.7.1.145, 2.7.1.21
   ATP + Thymidine → ADP + dTMP + H+  (cytosol)
   Genes: AMCSP08_RS08995
   KEGG R01567; MetaNetX MNXR104885

45. UMP Kinase, EC 2.7.4.14, 2.7.4.22, 2.7.4.4
   ATP + UMP ⇌ ADP + UDP  (cytosol)
   KEGG R00158; MetaNetX MNXR105118

46. Adenylosuccinate Synthase, EC 6.3.4.4
   L-aspartate + GTP + IMP → N6-(1,2-Dicarboxyethyl)-AMP + GDP + 2 H+ + phosphate  (cytosol)
   Genes: 914136.3.6.peg
   Rhea 15756; KEGG R01135; MetaNetX MNXR95495

47. Guanylate Kinase (GMP:ATP), EC 2.7.4.8
   ATP + GMP ⇌ ADP + GDP  (cytosol)
   Genes: AMCSP08_RS12190
   Rhea 20783; KEGG R00332; MetaNetX MNXR100144

48. GMP Reductase, EC 1.7.1.7
   GMP + 2 H+ + NADPH → IMP + NADP+ + Ammonium  (cytosol)
   Genes: 914136.3.1285.peg
   Rhea 17188; KEGG R01134; MetaNetX MNXR100382

49. IMP Dehydrogenase, EC 1.1.1.205
   H2O + IMP + NAD+ → H+ + NADH + Xanthosine 5-phosphate  (cytosol)
   Genes: 914136.3.1451_19.peg
   Rhea 11711; KEGG R01130; MetaNetX MNXR100830

50. GMP Synthase, EC 6.3.5.2
   ATP + L-glutamine + H2O + Xanthosine 5-phosphate → AMP + L-glutamate + GMP + 2 H+ + Diphosphate  (cytosol)
   Genes: 914136.3.2323_17.peg
   Rhea 11683; KEGG R01231; MetaNetX MNXR100384

Subsystem: Nucleotide interconversion